Lactobacillus rossiae DSM 15814 (Tjmoutinho/Lactobacillus): Primary bile acid biosynthesis
Organism: Furfurilactobacillus rossiae DSM 15814
8 reactions and 5 genes.
The model file names no subsystems; reactions are grouped by the subsystem or pathway that their identifiers have in BiGG, VMH, KEGG or MetaCyc, so a group may be only a fragment of its pathway.

1. chenodeoxycholoyltaurine amidohydrolase (rxn02796_c), EC 3.5.1.24, 3.5.1.74
   H2O + Taurochenodeoxycholate <=> Taurine + Chenodiol  (cytosol)
   Genes: 1114972_._3_._peg_._529

2. Taurocholate amidohydrolase (rxn02015_c), EC 3.5.1.24
   H2O + Taurocholate <=> Taurine + Cholate  (cytosol)
   Genes: 1114972_._3_._peg_._529

3. Glycocholate amidohydrolase (rxn04068_c), EC 3.5.1.24
   H2O + Glycocholate <=> Glycine + Cholate  (cytosol)
   Genes: 1114972_._3_._peg_._529

4. Glycochenodeoxycholate amidohydrolase (rxn02795_c), EC 3.5.1.24
   H2O + Glycochenodeoxycholate <=> Glycine + Chenodiol  (cytosol)
   Genes: 1114972_._3_._peg_._529

5. 3alpha,7alpha,12alpha-trihydroxy-5beta-cholanoyl-CoA:propanoyl-CoA C-acyltransferase (rxn02639_c), EC 2.3.1.176
   Propionyl-CoA + Choloyl-CoA <=> CoA + 3alpha,7alpha,12alpha-Trihydroxy-5beta-24-oxocholestanoyl-CoA  (cytosol)
   Genes: 1114972_._3_._peg_._2157 or 1114972_._3_._peg_._23 or 1114972_._3_._peg_._32

6. 3alpha,7alpha,12alpha,24-tetrahydroxy-5beta-cholestanoyl-CoA:NAD+ oxidoreductase (rxn03289_c), EC 1.1.1.35
   NAD + 3alpha,7alpha,12alpha,24-Tetrahydroxy-5beta-cholestanoyl-CoA <=> NADH + H+ + 3alpha,7alpha,12alpha-Trihydroxy-5beta-24-oxocholestanoyl-CoA  (cytosol)
   Genes: 1114972_._3_._peg_._811

7. 3alpha,7alpha,24-trihydroxy-5beta-cholestanoyl-CoA:NAD+ oxidoreductase (rxn03287_c), EC 1.1.1.35
   NAD + 3alpha,7alpha,24-Trihydroxy-5beta-cholestanoyl-CoA <=> NADH + H+ + 3alpha,7alpha-Dihydroxy-5beta-24-oxocholestanoyl-CoA  (cytosol)
   Genes: 1114972_._3_._peg_._811

8. Propanoyl-CoA:acetyl-CoA C-acyltransferase (rxn14138_c), EC 2.3.1.176
   Propionyl-CoA + Chenodeoxycholoyl-CoA <=> CoA + 3alpha,7alpha-Dihydroxy-5beta-24-oxocholestanoyl-CoA  (cytosol)
   Genes: 1114972_._3_._peg_._2157 or 1114972_._3_._peg_._23 or 1114972_._3_._peg_._32